One subsystem of SRR9206349.asm1 (Gibbons-Lab/2021_microbiome_course_data), a genome-scale metabolic model of an organism or community that the file does not name: 7 reactions and 2 genes.
The model file names no subsystems; reactions are grouped by the subsystem or pathway that their identifiers have in BiGG, VMH, KEGG or MetaCyc, so a group may be only a fragment of its pathway.

reaction | equation | compartment | EC | gene rule | PMID
Hydroxymethylglutaryl CoA reductase | CoA + R Mevalonate + 2 NADP+ ⇌ 2 H+ + Hydroxymethylglutaryl CoA + 2 NADPH | cytosol | 1.1.1.34 | - | -
Mevalonate kinase  atp | ATP + R Mevalonate → R 5 Phosphomevalonate + ADP + H+ | cytosol | 2.7.1.36 | k141_51_75 | -
Phosphomevalonate kinase | R 5 Phosphomevalonate + ATP → R 5 Diphosphomevalonate + ADP | cytosol | 2.7.4.2 | - | -
Diphosphomevalonate decarboxylase | R 5 Diphosphomevalonate + ATP → ADP + CO2 + Isopentenyl diphosphate + Phosphate | cytosol | 4.1.1.33 | - | -
Mevalonate kinase  ctp | CTP + R Mevalonate → R 5 Phosphomevalonate + CDP + H+ | cytosol | 2.7.1.36 | k141_118_9 | -
Mevalonate kinase  gtp | GTP + R Mevalonate → R 5 Phosphomevalonate + GDP + H+ | cytosol | 2.7.1.36 | k141_118_9 | -
Mevalonate kinase  utp | R Mevalonate + UTP → R 5 Phosphomevalonate + H+ + UDP | cytosol | 2.7.1.36 | k141_118_9 | -

Genes: k141_51_75, k141_118_9

Subsystem: Sterol Biosynthesis